Taurine and hypotaurine metabolism in Lactobacillus jensenii
Subsystem of Lactobacillus jensenii 208-1 (Tjmoutinho/Lactobacillus), a genome-scale metabolic model of Lactobacillus jensenii. It holds 3 reactions and 5 genes.
The model file names no subsystems; reactions are grouped by the subsystem or pathway that their identifiers have in BiGG, VMH, KEGG or MetaCyc, so a group may be only a fragment of its pathway.

- ATP + Acetate <=> ADP + Acetylphosphate in the cytosol. ATP:acetate phosphotransferase (EC 2.7.2.1, 2.7.2.15), encoded by 596326_._3_._peg_._1482 or 596326_._3_._peg_._2178.
- Phosphate + Acetyl-CoA <=> CoA + Acetylphosphate in the cytosol. acetyl-CoA:phosphate acetyltransferase (EC 2.3.1.8), encoded by 596326_._3_._peg_._1451 or 596326_._3_._peg_._2213.
- L-Arginine + Taurine <=> Ornithine + Taurocyamine in the cytosol. L-arginine:taurine amidinotransferase (EC 2.1.4.1), encoded by 596326_._3_._peg_._2616.

Genes: 596326_._3_._peg_._1482, 596326_._3_._peg_._2178, 596326_._3_._peg_._2616, 596326_._3_._peg_._1451, 596326_._3_._peg_._2213